Organism: Homo sapiens
EC: 2.7.1.107
Location: Peripheral membrane protein; Isoform 1:Membrane
General function: Involved in diacylglycerol kinase activity
Specific function: Isoform 2 may be involved in cell growth and tumorigenesis. Involved in clathrin-dependent endocytosis
Domains: PH (PF00169), C1_1 (PF00130), DAGK_acc (PF00609), DAGK_cat (PF00781), SAM_2 (PF07647)

Associated metabolites:
DG(14:0/14:0/0:0); DG(14:0/14:1(9Z)/0:0); DG(14:0/15:0/0:0); DG(14:0/16:0/0:0); DG(14:0/16:1(9Z)/0:0); DG(14:0/18:0/0:0); DG(14:0/18:1(11Z)/0:0); DG(14:0/18:1(9Z)/0:0); DG(14:0/18:2(9Z,12Z)/0:0); DG(14:0/18:3(6Z,9Z,12Z)/0:0); DG(14:0/18:3(9Z,12Z,15Z)/0:0); DG(14:0/18:4(6Z,9Z,12Z,15Z)/0:0); DG(14:0/20:0/0:0); DG(14:0/20:1(11Z)/0:0); DG(14:0/20:2(11Z,14Z)/0:0); DG(14:0/20:3(5Z,8Z,11Z)/0:0); DG(14:0/20:3(8Z,11Z,14Z)/0:0); DG(14:0/20:4(5Z,8Z,11Z,14Z)/0:0); DG(14:0/20:4(8Z,11Z,14Z,17Z)/0:0); DG(14:0/20:5(5Z,8Z,11Z,14Z,17Z)/0:0); DG(14:0/22:0/0:0); DG(14:0/22:1(13Z)/0:0); DG(14:0/22:2(13Z,16Z)/0:0); DG(14:0/22:4(7Z,10Z,13Z,16Z)/0:0); DG(14:0/22:5(4Z,7Z,10Z,13Z,16Z)/0:0); DG(14:0/22:5(7Z,10Z,13Z,16Z,19Z)/0:0); DG(14:0/22:6(4Z,7Z,10Z,13Z,16Z,19Z)/0:0); DG(14:0/24:0/0:0); DG(14:0/24:1(15Z)/0:0); DG(14:1(9Z)/14:0/0:0); DG(14:1(9Z)/14:1(9Z)/0:0); DG(14:1(9Z)/15:0/0:0); DG(14:1(9Z)/16:0/0:0); DG(14:1(9Z)/16:1(9Z)/0:0); DG(14:1(9Z)/18:0/0:0); DG(14:1(9Z)/18:1(11Z)/0:0); DG(14:1(9Z)/18:1(9Z)/0:0); DG(14:1(9Z)/18:2(9Z,12Z)/0:0); DG(14:1(9Z)/18:3(6Z,9Z,12Z)/0:0); DG(14:1(9Z)/18:3(9Z,12Z,15Z)/0:0); DG(14:1(9Z)/18:4(6Z,9Z,12Z,15Z)/0:0); DG(14:1(9Z)/20:0/0:0); DG(14:1(9Z)/20:1(11Z)/0:0); DG(14:1(9Z)/20:2(11Z,14Z)/0:0); DG(14:1(9Z)/20:3(5Z,8Z,11Z)/0:0); DG(14:1(9Z)/20:3(8Z,11Z,14Z)/0:0); DG(14:1(9Z)/20:4(5Z,8Z,11Z,14Z)/0:0); DG(14:1(9Z)/20:4(8Z,11Z,14Z,17Z)/0:0); DG(14:1(9Z)/20:5(5Z,8Z,11Z,14Z,17Z)/0:0); DG(14:1(9Z)/22:0/0:0); DG(14:1(9Z)/22:1(13Z)/0:0); DG(14:1(9Z)/22:2(13Z,16Z)/0:0); DG(14:1(9Z)/22:4(7Z,10Z,13Z,16Z)/0:0); DG(14:1(9Z)/22:5(4Z,7Z,10Z,13Z,16Z)/0:0); DG(14:1(9Z)/22:5(7Z,10Z,13Z,16Z,19Z)/0:0); DG(14:1(9Z)/22:6(4Z,7Z,10Z,13Z,16Z,19Z)/0:0); DG(14:1(9Z)/24:0/0:0); DG(14:1(9Z)/24:1(15Z)/0:0); DG(15:0/14:0/0:0); DG(15:0/14:1(9Z)/0:0); DG(15:0/15:0/0:0); DG(15:0/16:0/0:0); DG(15:0/16:1(9Z)/0:0); DG(15:0/18:0/0:0); DG(15:0/18:1(11Z)/0:0); DG(15:0/18:1(9Z)/0:0); DG(15:0/18:2(9Z,12Z)/0:0); DG(15:0/18:3(6Z,9Z,12Z)/0:0); DG(15:0/18:3(9Z,12Z,15Z)/0:0); DG(15:0/18:4(6Z,9Z,12Z,15Z)/0:0); DG(15:0/20:0/0:0); DG(15:0/20:1(11Z)/0:0); DG(15:0/20:2(11Z,14Z)/0:0); DG(15:0/20:3(5Z,8Z,11Z)/0:0); DG(15:0/20:3(8Z,11Z,14Z)/0:0); DG(15:0/20:4(5Z,8Z,11Z,14Z)/0:0); DG(15:0/20:4(8Z,11Z,14Z,17Z)/0:0); DG(15:0/20:5(5Z,8Z,11Z,14Z,17Z)/0:0); DG(15:0/22:0/0:0); DG(15:0/22:1(13Z)/0:0); DG(15:0/22:2(13Z,16Z)/0:0); DG(15:0/22:4(7Z,10Z,13Z,16Z)/0:0); DG(15:0/22:5(4Z,7Z,10Z,13Z,16Z)/0:0); DG(15:0/22:5(7Z,10Z,13Z,16Z,19Z)/0:0); DG(15:0/22:6(4Z,7Z,10Z,13Z,16Z,19Z)/0:0); DG(15:0/24:0/0:0); DG(15:0/24:1(15Z)/0:0); DG(16:0/14:0/0:0); DG(16:0/14:1(9Z)/0:0); DG(16:0/15:0/0:0); DG(16:0/16:0/0:0); DG(16:0/16:1(9Z)/0:0); DG(16:0/18:0/0:0); DG(16:0/18:1(11Z)/0:0); DG(16:0/18:1(9Z)/0:0); DG(16:0/18:2(9Z,12Z)/0:0); DG(16:0/18:3(6Z,9Z,12Z)/0:0); DG(16:0/18:3(9Z,12Z,15Z)/0:0); DG(16:0/18:4(6Z,9Z,12Z,15Z)/0:0); DG(16:0/20:0/0:0); DG(16:0/20:1(11Z)/0:0); DG(16:0/20:2(11Z,14Z)/0:0); DG(16:0/20:3(5Z,8Z,11Z)/0:0); DG(16:0/20:3(8Z,11Z,14Z)/0:0); DG(16:0/20:4(5Z,8Z,11Z,14Z)/0:0); DG(16:0/20:4(8Z,11Z,14Z,17Z)/0:0); DG(16:0/20:5(5Z,8Z,11Z,14Z,17Z)/0:0); DG(16:0/22:0/0:0); DG(16:0/22:1(13Z)/0:0); DG(16:0/22:2(13Z,16Z)/0:0); DG(16:0/22:4(7Z,10Z,13Z,16Z)/0:0); DG(16:0/22:5(4Z,7Z,10Z,13Z,16Z)/0:0); DG(16:0/22:5(7Z,10Z,13Z,16Z,19Z)/0:0); DG(16:0/22:6(4Z,7Z,10Z,13Z,16Z,19Z)/0:0); DG(16:0/24:0/0:0); DG(16:0/24:1(15Z)/0:0); DG(16:1(9Z)/14:0/0:0); DG(16:1(9Z)/14:1(9Z)/0:0); DG(16:1(9Z)/15:0/0:0); DG(16:1(9Z)/16:0/0:0); DG(16:1(9Z)/16:1(9Z)/0:0); DG(16:1(9Z)/18:0/0:0); DG(16:1(9Z)/18:1(11Z)/0:0); DG(16:1(9Z)/18:1(9Z)/0:0); DG(16:1(9Z)/18:2(9Z,12Z)/0:0); DG(16:1(9Z)/18:3(6Z,9Z,12Z)/0:0); DG(16:1(9Z)/18:3(9Z,12Z,15Z)/0:0); DG(16:1(9Z)/18:4(6Z,9Z,12Z,15Z)/0:0); DG(16:1(9Z)/20:0/0:0); DG(16:1(9Z)/20:1(11Z)/0:0); DG(16:1(9Z)/20:2(11Z,14Z)/0:0); DG(16:1(9Z)/20:3(5Z,8Z,11Z)/0:0); DG(16:1(9Z)/20:3(8Z,11Z,14Z)/0:0); DG(16:1(9Z)/20:4(5Z,8Z,11Z,14Z)/0:0); DG(16:1(9Z)/20:4(8Z,11Z,14Z,17Z)/0:0); DG(16:1(9Z)/20:5(5Z,8Z,11Z,14Z,17Z)/0:0); DG(16:1(9Z)/22:0/0:0); DG(16:1(9Z)/22:1(13Z)/0:0); DG(16:1(9Z)/22:2(13Z,16Z)/0:0); DG(16:1(9Z)/22:4(7Z,10Z,13Z,16Z)/0:0); DG(16:1(9Z)/22:5(4Z,7Z,10Z,13Z,16Z)/0:0); DG(16:1(9Z)/22:5(7Z,10Z,13Z,16Z,19Z)/0:0); DG(16:1(9Z)/22:6(4Z,7Z,10Z,13Z,16Z,19Z)/0:0); DG(16:1(9Z)/24:0/0:0); DG(16:1(9Z)/24:1(15Z)/0:0); DG(18:0/14:0/0:0); DG(18:0/14:1(9Z)/0:0); DG(18:0/15:0/0:0); DG(18:0/16:0/0:0); DG(18:0/16:1(9Z)/0:0); DG(18:0/18:0/0:0); DG(18:0/18:1(11Z)/0:0); DG(18:0/18:1(9Z)/0:0); DG(18:0/18:2(9Z,12Z)/0:0); DG(18:0/18:3(6Z,9Z,12Z)/0:0); DG(18:0/18:3(9Z,12Z,15Z)/0:0); DG(18:0/18:4(6Z,9Z,12Z,15Z)/0:0); DG(18:0/20:0/0:0); DG(18:0/20:1(11Z)/0:0); DG(18:0/20:2(11Z,14Z)/0:0); DG(18:0/20:3(5Z,8Z,11Z)/0:0); DG(18:0/20:3(8Z,11Z,14Z)/0:0); DG(18:0/20:4(5Z,8Z,11Z,14Z)/0:0); DG(18:0/20:4(8Z,11Z,14Z,17Z)/0:0); DG(18:0/20:5(5Z,8Z,11Z,14Z,17Z)/0:0); DG(18:0/22:0/0:0); DG(18:0/22:1(13Z)/0:0); DG(18:0/22:2(13Z,16Z)/0:0); DG(18:0/22:4(7Z,10Z,13Z,16Z)/0:0); DG(18:0/22:5(4Z,7Z,10Z,13Z,16Z)/0:0); DG(18:0/22:5(7Z,10Z,13Z,16Z,19Z)/0:0); DG(18:0/22:6(4Z,7Z,10Z,13Z,16Z,19Z)/0:0); DG(18:0/24:0/0:0); DG(18:0/24:1(15Z)/0:0); DG(18:1(11Z)/14:0/0:0); DG(18:1(11Z)/14:1(9Z)/0:0); DG(18:1(11Z)/15:0/0:0); DG(18:1(11Z)/16:0/0:0); DG(18:1(11Z)/16:1(9Z)/0:0); DG(18:1(11Z)/18:0/0:0); DG(18:1(11Z)/18:1(11Z)/0:0); DG(18:1(11Z)/18:1(9Z)/0:0); DG(18:1(11Z)/18:2(9Z,12Z)/0:0); DG(18:1(11Z)/18:3(6Z,9Z,12Z)/0:0); DG(18:1(11Z)/18:3(9Z,12Z,15Z)/0:0); DG(18:1(11Z)/18:4(6Z,9Z,12Z,15Z)/0:0); DG(18:1(11Z)/20:0/0:0); DG(18:1(11Z)/20:1(11Z)/0:0); DG(18:1(11Z)/20:2(11Z,14Z)/0:0); DG(18:1(11Z)/20:3(5Z,8Z,11Z)/0:0); DG(18:1(11Z)/20:3(8Z,11Z,14Z)/0:0); DG(18:1(11Z)/20:4(5Z,8Z,11Z,14Z)/0:0); DG(18:1(11Z)/20:4(8Z,11Z,14Z,17Z)/0:0); DG(18:1(11Z)/20:5(5Z,8Z,11Z,14Z,17Z)/0:0); DG(18:1(11Z)/22:0/0:0); DG(18:1(11Z)/22:1(13Z)/0:0); DG(18:1(11Z)/22:2(13Z,16Z)/0:0); DG(18:1(11Z)/22:4(7Z,10Z,13Z,16Z)/0:0); DG(18:1(11Z)/22:5(4Z,7Z,10Z,13Z,16Z)/0:0); DG(18:1(11Z)/22:5(7Z,10Z,13Z,16Z,19Z)/0:0); DG(18:1(11Z)/22:6(4Z,7Z,10Z,13Z,16Z,19Z)/0:0); DG(18:1(11Z)/24:0/0:0); DG(18:1(11Z)/24:1(15Z)/0:0); DG(18:1(9Z)/14:0/0:0); DG(18:1(9Z)/14:1(9Z)/0:0); DG(18:1(9Z)/15:0/0:0); DG(18:1(9Z)/16:0/0:0); DG(18:1(9Z)/16:1(9Z)/0:0); DG(18:1(9Z)/18:0/0:0); DG(18:1(9Z)/18:1(11Z)/0:0); DG(18:1(9Z)/18:1(9Z)/0:0); DG(18:1(9Z)/18:2(9Z,12Z)/0:0); DG(18:1(9Z)/18:3(6Z,9Z,12Z)/0:0); DG(18:1(9Z)/18:3(9Z,12Z,15Z)/0:0); DG(18:1(9Z)/18:4(6Z,9Z,12Z,15Z)/0:0); DG(18:1(9Z)/20:0/0:0); DG(18:1(9Z)/20:1(11Z)/0:0); DG(18:1(9Z)/20:2(11Z,14Z)/0:0); DG(18:1(9Z)/20:3(5Z,8Z,11Z)/0:0); DG(18:1(9Z)/20:3(8Z,11Z,14Z)/0:0); DG(18:1(9Z)/20:4(5Z,8Z,11Z,14Z)/0:0); DG(18:1(9Z)/20:4(8Z,11Z,14Z,17Z)/0:0); DG(18:1(9Z)/20:5(5Z,8Z,11Z,14Z,17Z)/0:0); DG(18:1(9Z)/22:0/0:0); DG(18:1(9Z)/22:1(13Z)/0:0); DG(18:1(9Z)/22:2(13Z,16Z)/0:0); DG(18:1(9Z)/22:4(7Z,10Z,13Z,16Z)/0:0); DG(18:1(9Z)/22:5(4Z,7Z,10Z,13Z,16Z)/0:0); DG(18:1(9Z)/22:5(7Z,10Z,13Z,16Z,19Z)/0:0); DG(18:1(9Z)/22:6(4Z,7Z,10Z,13Z,16Z,19Z)/0:0); DG(18:1(9Z)/24:0/0:0); DG(18:1(9Z)/24:1(15Z)/0:0); DG(18:2(9Z,12Z)/14:0/0:0); DG(18:2(9Z,12Z)/14:1(9Z)/0:0); DG(18:2(9Z,12Z)/15:0/0:0); DG(18:2(9Z,12Z)/16:0/0:0); DG(18:2(9Z,12Z)/16:1(9Z)/0:0); DG(18:2(9Z,12Z)/18:0/0:0); DG(18:2(9Z,12Z)/18:1(11Z)/0:0); DG(18:2(9Z,12Z)/18:1(9Z)/0:0); DG(18:2(9Z,12Z)/18:2(9Z,12Z)/0:0); DG(18:2(9Z,12Z)/18:3(6Z,9Z,12Z)/0:0); DG(18:2(9Z,12Z)/18:3(9Z,12Z,15Z)/0:0); DG(18:2(9Z,12Z)/18:4(6Z,9Z,12Z,15Z)/0:0); DG(18:2(9Z,12Z)/20:0/0:0); DG(18:2(9Z,12Z)/20:1(11Z)/0:0); DG(18:2(9Z,12Z)/20:2(11Z,14Z)/0:0); DG(18:2(9Z,12Z)/20:3(5Z,8Z,11Z)/0:0); DG(18:2(9Z,12Z)/20:3(8Z,11Z,14Z)/0:0); DG(18:2(9Z,12Z)/20:4(5Z,8Z,11Z,14Z)/0:0); DG(18:2(9Z,12Z)/20:4(8Z,11Z,14Z,17Z)/0:0); DG(18:2(9Z,12Z)/20:5(5Z,8Z,11Z,14Z,17Z)/0:0); DG(18:2(9Z,12Z)/22:0/0:0); DG(18:2(9Z,12Z)/22:1(13Z)/0:0); DG(18:2(9Z,12Z)/22:2(13Z,16Z)/0:0); DG(18:2(9Z,12Z)/22:4(7Z,10Z,13Z,16Z)/0:0); DG(18:2(9Z,12Z)/22:5(4Z,7Z,10Z,13Z,16Z)/0:0); DG(18:2(9Z,12Z)/22:5(7Z,10Z,13Z,16Z,19Z)/0:0); DG(18:2(9Z,12Z)/22:6(4Z,7Z,10Z,13Z,16Z,19Z)/0:0); DG(18:2(9Z,12Z)/24:0/0:0); DG(18:2(9Z,12Z)/24:1(15Z)/0:0); DG(18:3(6Z,9Z,12Z)/14:0/0:0); DG(18:3(6Z,9Z,12Z)/14:1(9Z)/0:0); DG(18:3(6Z,9Z,12Z)/15:0/0:0); DG(18:3(6Z,9Z,12Z)/16:0/0:0); DG(18:3(6Z,9Z,12Z)/16:1(9Z)/0:0); DG(18:3(6Z,9Z,12Z)/18:0/0:0); DG(18:3(6Z,9Z,12Z)/18:1(11Z)/0:0); DG(18:3(6Z,9Z,12Z)/18:1(9Z)/0:0); DG(18:3(6Z,9Z,12Z)/18:2(9Z,12Z)/0:0); DG(18:3(6Z,9Z,12Z)/18:3(6Z,9Z,12Z)/0:0); DG(18:3(6Z,9Z,12Z)/18:3(9Z,12Z,15Z)/0:0); DG(18:3(6Z,9Z,12Z)/18:4(6Z,9Z,12Z,15Z)/0:0); DG(18:3(6Z,9Z,12Z)/20:0/0:0); DG(18:3(6Z,9Z,12Z)/20:1(11Z)/0:0); DG(18:3(6Z,9Z,12Z)/20:2(11Z,14Z)/0:0); DG(18:3(6Z,9Z,12Z)/20:3(5Z,8Z,11Z)/0:0); DG(18:3(6Z,9Z,12Z)/20:3(8Z,11Z,14Z)/0:0); DG(18:3(6Z,9Z,12Z)/20:4(5Z,8Z,11Z,14Z)/0:0); DG(18:3(6Z,9Z,12Z)/20:4(8Z,11Z,14Z,17Z)/0:0); DG(18:3(6Z,9Z,12Z)/20:5(5Z,8Z,11Z,14Z,17Z)/0:0); DG(18:3(6Z,9Z,12Z)/22:0/0:0); DG(18:3(6Z,9Z,12Z)/22:1(13Z)/0:0); DG(18:3(6Z,9Z,12Z)/22:2(13Z,16Z)/0:0); DG(18:3(6Z,9Z,12Z)/22:4(7Z,10Z,13Z,16Z)/0:0); DG(18:3(6Z,9Z,12Z)/22:5(4Z,7Z,10Z,13Z,16Z)/0:0); DG(18:3(6Z,9Z,12Z)/22:5(7Z,10Z,13Z,16Z,19Z)/0:0); DG(18:3(6Z,9Z,12Z)/22:6(4Z,7Z,10Z,13Z,16Z,19Z)/0:0); DG(18:3(6Z,9Z,12Z)/24:0/0:0); DG(18:3(6Z,9Z,12Z)/24:1(15Z)/0:0); DG(18:3(9Z,12Z,15Z)/14:0/0:0); DG(18:3(9Z,12Z,15Z)/14:1(9Z)/0:0); DG(18:3(9Z,12Z,15Z)/15:0/0:0); DG(18:3(9Z,12Z,15Z)/16:0/0:0); DG(18:3(9Z,12Z,15Z)/16:1(9Z)/0:0); DG(18:3(9Z,12Z,15Z)/18:0/0:0); DG(18:3(9Z,12Z,15Z)/18:1(11Z)/0:0); DG(18:3(9Z,12Z,15Z)/18:1(9Z)/0:0); DG(18:3(9Z,12Z,15Z)/18:2(9Z,12Z)/0:0); DG(18:3(9Z,12Z,15Z)/18:3(6Z,9Z,12Z)/0:0); DG(18:3(9Z,12Z,15Z)/18:3(9Z,12Z,15Z)/0:0); DG(18:3(9Z,12Z,15Z)/18:4(6Z,9Z,12Z,15Z)/0:0); DG(18:3(9Z,12Z,15Z)/20:0/0:0); DG(18:3(9Z,12Z,15Z)/20:1(11Z)/0:0); DG(18:3(9Z,12Z,15Z)/20:2(11Z,14Z)/0:0); DG(18:3(9Z,12Z,15Z)/20:3(5Z,8Z,11Z)/0:0); DG(18:3(9Z,12Z,15Z)/20:3(8Z,11Z,14Z)/0:0); DG(18:3(9Z,12Z,15Z)/20:4(5Z,8Z,11Z,14Z)/0:0); DG(18:3(9Z,12Z,15Z)/20:4(8Z,11Z,14Z,17Z)/0:0); DG(18:3(9Z,12Z,15Z)/20:5(5Z,8Z,11Z,14Z,17Z)/0:0); DG(18:3(9Z,12Z,15Z)/22:0/0:0); DG(18:3(9Z,12Z,15Z)/22:1(13Z)/0:0); DG(18:3(9Z,12Z,15Z)/22:2(13Z,16Z)/0:0); DG(18:3(9Z,12Z,15Z)/22:4(7Z,10Z,13Z,16Z)/0:0); DG(18:3(9Z,12Z,15Z)/22:5(4Z,7Z,10Z,13Z,16Z)/0:0); DG(18:3(9Z,12Z,15Z)/22:5(7Z,10Z,13Z,16Z,19Z)/0:0); DG(18:3(9Z,12Z,15Z)/22:6(4Z,7Z,10Z,13Z,16Z,19Z)/0:0); DG(18:3(9Z,12Z,15Z)/24:0/0:0); DG(18:3(9Z,12Z,15Z)/24:1(15Z)/0:0); DG(18:4(6Z,9Z,12Z,15Z)/14:0/0:0); DG(18:4(6Z,9Z,12Z,15Z)/14:1(9Z)/0:0); DG(18:4(6Z,9Z,12Z,15Z)/15:0/0:0); DG(18:4(6Z,9Z,12Z,15Z)/16:0/0:0); DG(18:4(6Z,9Z,12Z,15Z)/16:1(9Z)/0:0); DG(18:4(6Z,9Z,12Z,15Z)/18:0/0:0); DG(18:4(6Z,9Z,12Z,15Z)/18:1(11Z)/0:0); DG(18:4(6Z,9Z,12Z,15Z)/18:1(9Z)/0:0); DG(18:4(6Z,9Z,12Z,15Z)/18:2(9Z,12Z)/0:0); DG(18:4(6Z,9Z,12Z,15Z)/18:3(6Z,9Z,12Z)/0:0); DG(18:4(6Z,9Z,12Z,15Z)/18:3(9Z,12Z,15Z)/0:0); DG(18:4(6Z,9Z,12Z,15Z)/18:4(6Z,9Z,12Z,15Z)/0:0); DG(18:4(6Z,9Z,12Z,15Z)/20:0/0:0); DG(18:4(6Z,9Z,12Z,15Z)/20:1(11Z)/0:0); DG(18:4(6Z,9Z,12Z,15Z)/20:2(11Z,14Z)/0:0); DG(18:4(6Z,9Z,12Z,15Z)/20:3(5Z,8Z,11Z)/0:0); DG(18:4(6Z,9Z,12Z,15Z)/20:3(8Z,11Z,14Z)/0:0); DG(18:4(6Z,9Z,12Z,15Z)/20:4(5Z,8Z,11Z,14Z)/0:0); DG(18:4(6Z,9Z,12Z,15Z)/20:4(8Z,11Z,14Z,17Z)/0:0); DG(18:4(6Z,9Z,12Z,15Z)/20:5(5Z,8Z,11Z,14Z,17Z)/0:0); DG(18:4(6Z,9Z,12Z,15Z)/22:0/0:0); DG(18:4(6Z,9Z,12Z,15Z)/22:1(13Z)/0:0); DG(18:4(6Z,9Z,12Z,15Z)/22:2(13Z,16Z)/0:0); DG(18:4(6Z,9Z,12Z,15Z)/22:4(7Z,10Z,13Z,16Z)/0:0); DG(18:4(6Z,9Z,12Z,15Z)/22:5(4Z,7Z,10Z,13Z,16Z)/0:0); DG(18:4(6Z,9Z,12Z,15Z)/22:5(7Z,10Z,13Z,16Z,19Z)/0:0); DG(18:4(6Z,9Z,12Z,15Z)/22:6(4Z,7Z,10Z,13Z,16Z,19Z)/0:0); DG(18:4(6Z,9Z,12Z,15Z)/24:0/0:0); DG(18:4(6Z,9Z,12Z,15Z)/24:1(15Z)/0:0); DG(20:0/14:0/0:0); DG(20:0/14:1(9Z)/0:0); DG(20:0/15:0/0:0); DG(20:0/16:0/0:0); DG(20:0/16:1(9Z)/0:0); DG(20:0/18:0/0:0); DG(20:0/18:1(11Z)/0:0); DG(20:0/18:1(9Z)/0:0); DG(20:0/18:2(9Z,12Z)/0:0); DG(20:0/18:3(6Z,9Z,12Z)/0:0); DG(20:0/18:3(9Z,12Z,15Z)/0:0); DG(20:0/18:4(6Z,9Z,12Z,15Z)/0:0); DG(20:0/20:0/0:0); DG(20:0/20:1(11Z)/0:0); DG(20:0/20:2(11Z,14Z)/0:0); DG(20:0/20:3(5Z,8Z,11Z)/0:0); DG(20:0/20:3(8Z,11Z,14Z)/0:0); DG(20:0/20:4(5Z,8Z,11Z,14Z)/0:0); DG(20:0/20:4(8Z,11Z,14Z,17Z)/0:0); DG(20:0/20:5(5Z,8Z,11Z,14Z,17Z)/0:0); DG(20:0/22:0/0:0); DG(20:0/22:1(13Z)/0:0); DG(20:0/22:2(13Z,16Z)/0:0); DG(20:0/22:4(7Z,10Z,13Z,16Z)/0:0); DG(20:0/22:5(4Z,7Z,10Z,13Z,16Z)/0:0); DG(20:0/22:5(7Z,10Z,13Z,16Z,19Z)/0:0); DG(20:0/22:6(4Z,7Z,10Z,13Z,16Z,19Z)/0:0); DG(20:0/24:0/0:0); DG(20:0/24:1(15Z)/0:0); DG(20:1(11Z)/14:0/0:0); DG(20:1(11Z)/14:1(9Z)/0:0); DG(20:1(11Z)/15:0/0:0); DG(20:1(11Z)/16:0/0:0); DG(20:1(11Z)/16:1(9Z)/0:0); DG(20:1(11Z)/18:0/0:0); DG(20:1(11Z)/18:1(11Z)/0:0); DG(20:1(11Z)/18:1(9Z)/0:0); DG(20:1(11Z)/18:2(9Z,12Z)/0:0); DG(20:1(11Z)/18:3(6Z,9Z,12Z)/0:0); DG(20:1(11Z)/18:3(9Z,12Z,15Z)/0:0); DG(20:1(11Z)/18:4(6Z,9Z,12Z,15Z)/0:0); DG(20:1(11Z)/20:0/0:0); DG(20:1(11Z)/20:1(11Z)/0:0); DG(20:1(11Z)/20:2(11Z,14Z)/0:0); DG(20:1(11Z)/20:3(5Z,8Z,11Z)/0:0); DG(20:1(11Z)/20:3(8Z,11Z,14Z)/0:0); DG(20:1(11Z)/20:4(5Z,8Z,11Z,14Z)/0:0); DG(20:1(11Z)/20:4(8Z,11Z,14Z,17Z)/0:0); DG(20:1(11Z)/20:5(5Z,8Z,11Z,14Z,17Z)/0:0); DG(20:1(11Z)/22:0/0:0); DG(20:1(11Z)/22:1(13Z)/0:0); DG(20:1(11Z)/22:2(13Z,16Z)/0:0); DG(20:1(11Z)/22:4(7Z,10Z,13Z,16Z)/0:0); DG(20:1(11Z)/22:5(4Z,7Z,10Z,13Z,16Z)/0:0); DG(20:1(11Z)/22:5(7Z,10Z,13Z,16Z,19Z)/0:0); DG(20:1(11Z)/22:6(4Z,7Z,10Z,13Z,16Z,19Z)/0:0); DG(20:1(11Z)/24:0/0:0); DG(20:1(11Z)/24:1(15Z)/0:0); DG(20:2(11Z,14Z)/14:0/0:0); DG(20:2(11Z,14Z)/14:1(9Z)/0:0); DG(20:2(11Z,14Z)/15:0/0:0); DG(20:2(11Z,14Z)/16:0/0:0); DG(20:2(11Z,14Z)/16:1(9Z)/0:0); DG(20:2(11Z,14Z)/18:0/0:0); DG(20:2(11Z,14Z)/18:1(11Z)/0:0); DG(20:2(11Z,14Z)/18:1(9Z)/0:0); DG(20:2(11Z,14Z)/18:2(9Z,12Z)/0:0); DG(20:2(11Z,14Z)/18:3(6Z,9Z,12Z)/0:0); DG(20:2(11Z,14Z)/18:3(9Z,12Z,15Z)/0:0); DG(20:2(11Z,14Z)/18:4(6Z,9Z,12Z,15Z)/0:0); DG(20:2(11Z,14Z)/20:0/0:0); DG(20:2(11Z,14Z)/20:1(11Z)/0:0); DG(20:2(11Z,14Z)/20:2(11Z,14Z)/0:0); DG(20:2(11Z,14Z)/20:3(5Z,8Z,11Z)/0:0); DG(20:2(11Z,14Z)/20:3(8Z,11Z,14Z)/0:0); DG(20:2(11Z,14Z)/20:4(5Z,8Z,11Z,14Z)/0:0); DG(20:2(11Z,14Z)/20:4(8Z,11Z,14Z,17Z)/0:0); DG(20:2(11Z,14Z)/20:5(5Z,8Z,11Z,14Z,17Z)/0:0); DG(20:2(11Z,14Z)/22:0/0:0); DG(20:2(11Z,14Z)/22:1(13Z)/0:0); DG(20:2(11Z,14Z)/22:2(13Z,16Z)/0:0); DG(20:2(11Z,14Z)/22:4(7Z,10Z,13Z,16Z)/0:0); DG(20:2(11Z,14Z)/22:5(4Z,7Z,10Z,13Z,16Z)/0:0); DG(20:2(11Z,14Z)/22:5(7Z,10Z,13Z,16Z,19Z)/0:0); DG(20:2(11Z,14Z)/22:6(4Z,7Z,10Z,13Z,16Z,19Z)/0:0); DG(20:2(11Z,14Z)/24:0/0:0); DG(20:2(11Z,14Z)/24:1(15Z)/0:0); DG(20:3(5Z,8Z,11Z)/14:0/0:0); DG(20:3(5Z,8Z,11Z)/14:1(9Z)/0:0); DG(20:3(5Z,8Z,11Z)/15:0/0:0); DG(20:3(5Z,8Z,11Z)/16:0/0:0); DG(20:3(5Z,8Z,11Z)/16:1(9Z)/0:0); DG(20:3(5Z,8Z,11Z)/18:0/0:0); DG(20:3(5Z,8Z,11Z)/18:1(11Z)/0:0); DG(20:3(5Z,8Z,11Z)/18:1(9Z)/0:0); DG(20:3(5Z,8Z,11Z)/18:2(9Z,12Z)/0:0); DG(20:3(5Z,8Z,11Z)/18:3(6Z,9Z,12Z)/0:0); DG(20:3(5Z,8Z,11Z)/18:3(9Z,12Z,15Z)/0:0); DG(20:3(5Z,8Z,11Z)/18:4(6Z,9Z,12Z,15Z)/0:0); DG(20:3(5Z,8Z,11Z)/20:0/0:0); DG(20:3(5Z,8Z,11Z)/20:1(11Z)/0:0); DG(20:3(5Z,8Z,11Z)/20:2(11Z,14Z)/0:0); DG(20:3(5Z,8Z,11Z)/20:3(5Z,8Z,11Z)/0:0); DG(20:3(5Z,8Z,11Z)/20:3(8Z,11Z,14Z)/0:0); DG(20:3(5Z,8Z,11Z)/20:4(5Z,8Z,11Z,14Z)/0:0); DG(20:3(5Z,8Z,11Z)/20:4(8Z,11Z,14Z,17Z)/0:0); DG(20:3(5Z,8Z,11Z)/20:5(5Z,8Z,11Z,14Z,17Z)/0:0); DG(20:3(5Z,8Z,11Z)/22:0/0:0); DG(20:3(5Z,8Z,11Z)/22:1(13Z)/0:0); DG(20:3(5Z,8Z,11Z)/22:2(13Z,16Z)/0:0); DG(20:3(5Z,8Z,11Z)/22:4(7Z,10Z,13Z,16Z)/0:0); DG(20:3(5Z,8Z,11Z)/22:5(4Z,7Z,10Z,13Z,16Z)/0:0); DG(20:3(5Z,8Z,11Z)/22:5(7Z,10Z,13Z,16Z,19Z)/0:0); DG(20:3(5Z,8Z,11Z)/22:6(4Z,7Z,10Z,13Z,16Z,19Z)/0:0); DG(20:3(5Z,8Z,11Z)/24:0/0:0); DG(20:3(5Z,8Z,11Z)/24:1(15Z)/0:0); DG(20:3(8Z,11Z,14Z)/14:0/0:0); DG(20:3(8Z,11Z,14Z)/14:1(9Z)/0:0); DG(20:3(8Z,11Z,14Z)/15:0/0:0); DG(20:3(8Z,11Z,14Z)/16:0/0:0); DG(20:3(8Z,11Z,14Z)/16:1(9Z)/0:0); DG(20:3(8Z,11Z,14Z)/18:0/0:0); DG(20:3(8Z,11Z,14Z)/18:1(11Z)/0:0); DG(20:3(8Z,11Z,14Z)/18:1(9Z)/0:0); DG(20:3(8Z,11Z,14Z)/18:2(9Z,12Z)/0:0); DG(20:3(8Z,11Z,14Z)/18:3(6Z,9Z,12Z)/0:0); DG(20:3(8Z,11Z,14Z)/18:3(9Z,12Z,15Z)/0:0); DG(20:3(8Z,11Z,14Z)/18:4(6Z,9Z,12Z,15Z)/0:0); DG(20:3(8Z,11Z,14Z)/20:0/0:0); DG(20:3(8Z,11Z,14Z)/20:1(11Z)/0:0); DG(20:3(8Z,11Z,14Z)/20:2(11Z,14Z)/0:0); DG(20:3(8Z,11Z,14Z)/20:3(5Z,8Z,11Z)/0:0); DG(20:3(8Z,11Z,14Z)/20:3(8Z,11Z,14Z)/0:0); DG(20:3(8Z,11Z,14Z)/20:4(5Z,8Z,11Z,14Z)/0:0); DG(20:3(8Z,11Z,14Z)/20:4(8Z,11Z,14Z,17Z)/0:0); DG(20:3(8Z,11Z,14Z)/20:5(5Z,8Z,11Z,14Z,17Z)/0:0); DG(20:3(8Z,11Z,14Z)/22:0/0:0); DG(20:3(8Z,11Z,14Z)/22:1(13Z)/0:0); DG(20:3(8Z,11Z,14Z)/22:2(13Z,16Z)/0:0); DG(20:3(8Z,11Z,14Z)/22:4(7Z,10Z,13Z,16Z)/0:0); DG(20:3(8Z,11Z,14Z)/22:5(4Z,7Z,10Z,13Z,16Z)/0:0); DG(20:3(8Z,11Z,14Z)/22:5(7Z,10Z,13Z,16Z,19Z)/0:0); DG(20:3(8Z,11Z,14Z)/22:6(4Z,7Z,10Z,13Z,16Z,19Z)/0:0); DG(20:3(8Z,11Z,14Z)/24:0/0:0); DG(20:3(8Z,11Z,14Z)/24:1(15Z)/0:0); DG(20:4(5Z,8Z,11Z,14Z)/14:0/0:0); DG(20:4(5Z,8Z,11Z,14Z)/14:1(9Z)/0:0); DG(20:4(5Z,8Z,11Z,14Z)/15:0/0:0); DG(20:4(5Z,8Z,11Z,14Z)/16:0/0:0); DG(20:4(5Z,8Z,11Z,14Z)/16:1(9Z)/0:0); DG(20:4(5Z,8Z,11Z,14Z)/18:0/0:0); DG(20:4(5Z,8Z,11Z,14Z)/18:1(11Z)/0:0); DG(20:4(5Z,8Z,11Z,14Z)/18:1(9Z)/0:0); DG(20:4(5Z,8Z,11Z,14Z)/18:2(9Z,12Z)/0:0); DG(20:4(5Z,8Z,11Z,14Z)/18:3(6Z,9Z,12Z)/0:0); DG(20:4(5Z,8Z,11Z,14Z)/18:3(9Z,12Z,15Z)/0:0); DG(20:4(5Z,8Z,11Z,14Z)/18:4(6Z,9Z,12Z,15Z)/0:0); DG(20:4(5Z,8Z,11Z,14Z)/20:0/0:0); DG(20:4(5Z,8Z,11Z,14Z)/20:1(11Z)/0:0); DG(20:4(5Z,8Z,11Z,14Z)/20:2(11Z,14Z)/0:0); DG(20:4(5Z,8Z,11Z,14Z)/20:3(5Z,8Z,11Z)/0:0); DG(20:4(5Z,8Z,11Z,14Z)/20:3(8Z,11Z,14Z)/0:0); DG(20:4(5Z,8Z,11Z,14Z)/20:4(5Z,8Z,11Z,14Z)/0:0); DG(20:4(5Z,8Z,11Z,14Z)/20:4(8Z,11Z,14Z,17Z)/0:0); DG(20:4(5Z,8Z,11Z,14Z)/20:5(5Z,8Z,11Z,14Z,17Z)/0:0); DG(20:4(5Z,8Z,11Z,14Z)/22:0/0:0); DG(20:4(5Z,8Z,11Z,14Z)/22:1(13Z)/0:0); DG(20:4(5Z,8Z,11Z,14Z)/22:2(13Z,16Z)/0:0); DG(20:4(5Z,8Z,11Z,14Z)/22:4(7Z,10Z,13Z,16Z)/0:0); DG(20:4(5Z,8Z,11Z,14Z)/22:5(4Z,7Z,10Z,13Z,16Z)/0:0); DG(20:4(5Z,8Z,11Z,14Z)/22:5(7Z,10Z,13Z,16Z,19Z)/0:0); DG(20:4(5Z,8Z,11Z,14Z)/22:6(4Z,7Z,10Z,13Z,16Z,19Z)/0:0); DG(20:4(5Z,8Z,11Z,14Z)/24:0/0:0); DG(20:4(5Z,8Z,11Z,14Z)/24:1(15Z)/0:0); DG(20:4(8Z,11Z,14Z,17Z)/14:0/0:0); DG(20:4(8Z,11Z,14Z,17Z)/14:1(9Z)/0:0); DG(20:4(8Z,11Z,14Z,17Z)/15:0/0:0); DG(20:4(8Z,11Z,14Z,17Z)/16:0/0:0); DG(20:4(8Z,11Z,14Z,17Z)/16:1(9Z)/0:0); DG(20:4(8Z,11Z,14Z,17Z)/18:0/0:0); DG(20:4(8Z,11Z,14Z,17Z)/18:1(11Z)/0:0); DG(20:4(8Z,11Z,14Z,17Z)/18:1(9Z)/0:0); DG(20:4(8Z,11Z,14Z,17Z)/18:2(9Z,12Z)/0:0); DG(20:4(8Z,11Z,14Z,17Z)/18:3(6Z,9Z,12Z)/0:0); DG(20:4(8Z,11Z,14Z,17Z)/18:3(9Z,12Z,15Z)/0:0); DG(20:4(8Z,11Z,14Z,17Z)/18:4(6Z,9Z,12Z,15Z)/0:0); DG(20:4(8Z,11Z,14Z,17Z)/20:0/0:0); DG(20:4(8Z,11Z,14Z,17Z)/20:1(11Z)/0:0); DG(20:4(8Z,11Z,14Z,17Z)/20:2(11Z,14Z)/0:0); DG(20:4(8Z,11Z,14Z,17Z)/20:3(5Z,8Z,11Z)/0:0); DG(20:4(8Z,11Z,14Z,17Z)/20:3(8Z,11Z,14Z)/0:0); DG(20:4(8Z,11Z,14Z,17Z)/20:4(5Z,8Z,11Z,14Z)/0:0); DG(20:4(8Z,11Z,14Z,17Z)/20:4(8Z,11Z,14Z,17Z)/0:0); DG(20:4(8Z,11Z,14Z,17Z)/20:5(5Z,8Z,11Z,14Z,17Z)/0:0); DG(20:4(8Z,11Z,14Z,17Z)/22:0/0:0); DG(20:4(8Z,11Z,14Z,17Z)/22:1(13Z)/0:0); DG(20:4(8Z,11Z,14Z,17Z)/22:2(13Z,16Z)/0:0); DG(20:4(8Z,11Z,14Z,17Z)/22:4(7Z,10Z,13Z,16Z)/0:0); DG(20:4(8Z,11Z,14Z,17Z)/22:5(4Z,7Z,10Z,13Z,16Z)/0:0); DG(20:4(8Z,11Z,14Z,17Z)/22:5(7Z,10Z,13Z,16Z,19Z)/0:0); DG(20:4(8Z,11Z,14Z,17Z)/22:6(4Z,7Z,10Z,13Z,16Z,19Z)/0:0); DG(20:4(8Z,11Z,14Z,17Z)/24:0/0:0); DG(20:4(8Z,11Z,14Z,17Z)/24:1(15Z)/0:0); DG(20:5(5Z,8Z,11Z,14Z,17Z)/14:0/0:0); DG(20:5(5Z,8Z,11Z,14Z,17Z)/14:1(9Z)/0:0); DG(20:5(5Z,8Z,11Z,14Z,17Z)/15:0/0:0); DG(20:5(5Z,8Z,11Z,14Z,17Z)/16:0/0:0); DG(20:5(5Z,8Z,11Z,14Z,17Z)/16:1(9Z)/0:0); DG(20:5(5Z,8Z,11Z,14Z,17Z)/18:0/0:0); DG(20:5(5Z,8Z,11Z,14Z,17Z)/18:1(11Z)/0:0); DG(20:5(5Z,8Z,11Z,14Z,17Z)/18:1(9Z)/0:0); DG(20:5(5Z,8Z,11Z,14Z,17Z)/18:2(9Z,12Z)/0:0); DG(20:5(5Z,8Z,11Z,14Z,17Z)/18:3(6Z,9Z,12Z)/0:0); DG(20:5(5Z,8Z,11Z,14Z,17Z)/18:3(9Z,12Z,15Z)/0:0); DG(20:5(5Z,8Z,11Z,14Z,17Z)/18:4(6Z,9Z,12Z,15Z)/0:0); DG(20:5(5Z,8Z,11Z,14Z,17Z)/20:0/0:0); DG(20:5(5Z,8Z,11Z,14Z,17Z)/20:1(11Z)/0:0); DG(20:5(5Z,8Z,11Z,14Z,17Z)/20:2(11Z,14Z)/0:0); DG(20:5(5Z,8Z,11Z,14Z,17Z)/20:3(5Z,8Z,11Z)/0:0); DG(20:5(5Z,8Z,11Z,14Z,17Z)/20:3(8Z,11Z,14Z)/0:0); DG(20:5(5Z,8Z,11Z,14Z,17Z)/20:4(5Z,8Z,11Z,14Z)/0:0); DG(20:5(5Z,8Z,11Z,14Z,17Z)/20:4(8Z,11Z,14Z,17Z)/0:0); DG(20:5(5Z,8Z,11Z,14Z,17Z)/20:5(5Z,8Z,11Z,14Z,17Z)/0:0); DG(20:5(5Z,8Z,11Z,14Z,17Z)/22:0/0:0); DG(20:5(5Z,8Z,11Z,14Z,17Z)/22:1(13Z)/0:0); DG(20:5(5Z,8Z,11Z,14Z,17Z)/22:2(13Z,16Z)/0:0); DG(20:5(5Z,8Z,11Z,14Z,17Z)/22:4(7Z,10Z,13Z,16Z)/0:0); DG(20:5(5Z,8Z,11Z,14Z,17Z)/22:5(4Z,7Z,10Z,13Z,16Z)/0:0); DG(20:5(5Z,8Z,11Z,14Z,17Z)/22:5(7Z,10Z,13Z,16Z,19Z)/0:0); DG(20:5(5Z,8Z,11Z,14Z,17Z)/22:6(4Z,7Z,10Z,13Z,16Z,19Z)/0:0); DG(20:5(5Z,8Z,11Z,14Z,17Z)/24:0/0:0); DG(20:5(5Z,8Z,11Z,14Z,17Z)/24:1(15Z)/0:0); DG(22:0/14:0/0:0); DG(22:0/14:1(9Z)/0:0); DG(22:0/15:0/0:0); DG(22:0/16:0/0:0); DG(22:0/16:1(9Z)/0:0); DG(22:0/18:0/0:0); DG(22:0/18:1(11Z)/0:0); DG(22:0/18:1(9Z)/0:0); DG(22:0/18:2(9Z,12Z)/0:0); DG(22:0/18:3(6Z,9Z,12Z)/0:0); DG(22:0/18:3(9Z,12Z,15Z)/0:0); DG(22:0/18:4(6Z,9Z,12Z,15Z)/0:0); DG(22:0/20:0/0:0); DG(22:0/20:1(11Z)/0:0); DG(22:0/20:2(11Z,14Z)/0:0); DG(22:0/20:3(5Z,8Z,11Z)/0:0); DG(22:0/20:3(8Z,11Z,14Z)/0:0); DG(22:0/20:4(5Z,8Z,11Z,14Z)/0:0); DG(22:0/20:4(8Z,11Z,14Z,17Z)/0:0); DG(22:0/20:5(5Z,8Z,11Z,14Z,17Z)/0:0); DG(22:0/22:0/0:0); DG(22:0/22:1(13Z)/0:0); DG(22:0/22:2(13Z,16Z)/0:0); DG(22:0/22:4(7Z,10Z,13Z,16Z)/0:0); DG(22:0/22:5(4Z,7Z,10Z,13Z,16Z)/0:0); DG(22:0/22:5(7Z,10Z,13Z,16Z,19Z)/0:0); DG(22:0/22:6(4Z,7Z,10Z,13Z,16Z,19Z)/0:0); DG(22:0/24:0/0:0); DG(22:0/24:1(15Z)/0:0); DG(22:1(13Z)/14:0/0:0); DG(22:1(13Z)/14:1(9Z)/0:0); DG(22:1(13Z)/15:0/0:0); DG(22:1(13Z)/16:0/0:0); DG(22:1(13Z)/16:1(9Z)/0:0); DG(22:1(13Z)/18:0/0:0); DG(22:1(13Z)/18:1(11Z)/0:0); DG(22:1(13Z)/18:1(9Z)/0:0); DG(22:1(13Z)/18:2(9Z,12Z)/0:0); DG(22:1(13Z)/18:3(6Z,9Z,12Z)/0:0); DG(22:1(13Z)/18:3(9Z,12Z,15Z)/0:0); DG(22:1(13Z)/18:4(6Z,9Z,12Z,15Z)/0:0); DG(22:1(13Z)/20:0/0:0); DG(22:1(13Z)/20:1(11Z)/0:0); DG(22:1(13Z)/20:2(11Z,14Z)/0:0); DG(22:1(13Z)/20:3(5Z,8Z,11Z)/0:0); DG(22:1(13Z)/20:3(8Z,11Z,14Z)/0:0); DG(22:1(13Z)/20:4(5Z,8Z,11Z,14Z)/0:0); DG(22:1(13Z)/20:4(8Z,11Z,14Z,17Z)/0:0); DG(22:1(13Z)/20:5(5Z,8Z,11Z,14Z,17Z)/0:0); DG(22:1(13Z)/22:0/0:0); DG(22:1(13Z)/22:1(13Z)/0:0); DG(22:1(13Z)/22:2(13Z,16Z)/0:0); DG(22:1(13Z)/22:4(7Z,10Z,13Z,16Z)/0:0); DG(22:1(13Z)/22:5(4Z,7Z,10Z,13Z,16Z)/0:0); DG(22:1(13Z)/22:5(7Z,10Z,13Z,16Z,19Z)/0:0); DG(22:1(13Z)/22:6(4Z,7Z,10Z,13Z,16Z,19Z)/0:0); DG(22:1(13Z)/24:0/0:0); DG(22:1(13Z)/24:1(15Z)/0:0); DG(22:2(13Z,16Z)/14:0/0:0); DG(22:2(13Z,16Z)/14:1(9Z)/0:0); DG(22:2(13Z,16Z)/15:0/0:0); DG(22:2(13Z,16Z)/16:0/0:0); DG(22:2(13Z,16Z)/16:1(9Z)/0:0); DG(22:2(13Z,16Z)/18:0/0:0); DG(22:2(13Z,16Z)/18:1(11Z)/0:0); DG(22:2(13Z,16Z)/18:1(9Z)/0:0); DG(22:2(13Z,16Z)/18:2(9Z,12Z)/0:0); DG(22:2(13Z,16Z)/18:3(6Z,9Z,12Z)/0:0); DG(22:2(13Z,16Z)/18:3(9Z,12Z,15Z)/0:0); DG(22:2(13Z,16Z)/18:4(6Z,9Z,12Z,15Z)/0:0); DG(22:2(13Z,16Z)/20:0/0:0); DG(22:2(13Z,16Z)/20:1(11Z)/0:0); DG(22:2(13Z,16Z)/20:2(11Z,14Z)/0:0); DG(22:2(13Z,16Z)/20:3(5Z,8Z,11Z)/0:0); DG(22:2(13Z,16Z)/20:3(8Z,11Z,14Z)/0:0); DG(22:2(13Z,16Z)/20:4(5Z,8Z,11Z,14Z)/0:0); DG(22:2(13Z,16Z)/20:4(8Z,11Z,14Z,17Z)/0:0); DG(22:2(13Z,16Z)/20:5(5Z,8Z,11Z,14Z,17Z)/0:0); DG(22:2(13Z,16Z)/22:0/0:0); DG(22:2(13Z,16Z)/22:1(13Z)/0:0); DG(22:2(13Z,16Z)/22:2(13Z,16Z)/0:0); DG(22:2(13Z,16Z)/22:4(7Z,10Z,13Z,16Z)/0:0); DG(22:2(13Z,16Z)/22:5(4Z,7Z,10Z,13Z,16Z)/0:0); DG(22:2(13Z,16Z)/22:5(7Z,10Z,13Z,16Z,19Z)/0:0); DG(22:2(13Z,16Z)/22:6(4Z,7Z,10Z,13Z,16Z,19Z)/0:0); DG(22:2(13Z,16Z)/24:0/0:0); DG(22:2(13Z,16Z)/24:1(15Z)/0:0); DG(22:4(7Z,10Z,13Z,16Z)/14:0/0:0); DG(22:4(7Z,10Z,13Z,16Z)/14:1(9Z)/0:0); DG(22:4(7Z,10Z,13Z,16Z)/15:0/0:0); DG(22:4(7Z,10Z,13Z,16Z)/16:0/0:0); DG(22:4(7Z,10Z,13Z,16Z)/16:1(9Z)/0:0); DG(22:4(7Z,10Z,13Z,16Z)/18:0/0:0); DG(22:4(7Z,10Z,13Z,16Z)/18:1(11Z)/0:0); DG(22:4(7Z,10Z,13Z,16Z)/18:1(9Z)/0:0); DG(22:4(7Z,10Z,13Z,16Z)/18:2(9Z,12Z)/0:0); DG(22:4(7Z,10Z,13Z,16Z)/18:3(6Z,9Z,12Z)/0:0); DG(22:4(7Z,10Z,13Z,16Z)/18:3(9Z,12Z,15Z)/0:0); DG(22:4(7Z,10Z,13Z,16Z)/18:4(6Z,9Z,12Z,15Z)/0:0); DG(22:4(7Z,10Z,13Z,16Z)/20:0/0:0)

Protein: Diacylglycerol kinase delta (gene DGKD, UniProt Q16760, HMDBP00234, locus 2q37.1); also called 130 kDa diacylglycerol kinase, DAG kinase delta, DGK-delta, Diglyceride kinase delta (part 1 of 13)